A KEGG organism pathway
Organism: Nonlabens sp. MIC269 (Prokaryotes > Bacteria > Bacteroidota > Nonlabens)
Genes are placed on KEGG's reference pathway by orthology. The organism may not use every step.

Reaction sequence 1
1. Oxaloacetate + Acetyl-CoA => Citrate. Citrate + CoA <=> Acetyl-CoA + H2O + Oxaloacetate (R00351, EC 2.3.3.1). Catalysed by citrate synthase: gltA (AAT17_03875).
2. Citrate => Isocitrate. Citrate <=> cis-Aconitate + H2O (R01325, EC 4.2.1.3). Catalysed by aconitate hydratase: AAT17_12160. Then: Isocitrate <=> cis-Aconitate + H2O (R01900, EC 4.2.1.3). Catalysed by aconitate hydratase: AAT17_12160. Alternatively: Citrate <=> Isocitrate (R01324, EC 4.2.1.3). Catalysed by aconitate hydratase: AAT17_12160.
3. Isocitrate => 2-Oxoglutarate. Isocitrate + NADP+ <=> Oxalosuccinate + NADPH + H+ (R01899, EC 1.1.1.42). Catalysed by isocitrate dehydrogenase: AAT17_01610, AAT17_12290. Then: Oxalosuccinate <=> 2-Oxoglutarate + CO2 (R00268, EC 1.1.1.42). Catalysed by isocitrate dehydrogenase: AAT17_01610, AAT17_12290. Alternatively: Isocitrate + NADP+ <=> 2-Oxoglutarate + CO2 + NADPH + H+ (R00267, EC 1.1.1.42). Catalysed by isocitrate dehydrogenase: AAT17_01610, AAT17_12290.

Further reactions
3-Methyl-2-oxobutanoic acid <=> L-Valine. L-Valine + 2-Oxoglutarate <=> 3-Methyl-2-oxobutanoic acid + L-Glutamate (R01214, EC 2.6.1.42). Catalysed by branched-chain amino acid aminotransferase: AAT17_00850, AAT17_01640.
(S)-3-Methyl-2-oxopentanoic acid <=> L-Isoleucine. L-Isoleucine + 2-Oxoglutarate <=> (S)-3-Methyl-2-oxopentanoic acid + L-Glutamate (R02199, EC 2.6.1.42). Catalysed by branched-chain amino acid aminotransferase: AAT17_00850, AAT17_01640.
N-Acetyl-L-glutamate 5-semialdehyde => N-Acetylornithine. N-Acetylornithine + 2-Oxoglutarate <=> N-Acetyl-L-glutamate 5-semialdehyde + L-Glutamate (R02283, EC 2.6.1.11). Catalysed by acetylornithine/N-succinyldiaminopimelate aminotransferase: AAT17_01835.
L-Aspartate => 4-Phospho-L-aspartate. ATP + L-Aspartate <=> ADP + 4-Phospho-L-aspartate (R00480, EC 2.7.2.4). Catalysed by aspartate kinase: AAT17_02930, AAT17_06125.
4-Phospho-L-aspartate => L-Aspartate 4-semialdehyde. L-Aspartate 4-semialdehyde + Orthophosphate + NADP+ <=> 4-Phospho-L-aspartate + NADPH + H+ (R02291, EC 1.2.1.11). Catalysed by aspartate-semialdehyde dehydrogenase: AAT17_06915.
Links 2-Oxoglutarate + L-Phenylalanine and L-Glutamate + Phenylpyruvate. L-Phenylalanine + 2-Oxoglutarate <=> Phenylpyruvate + L-Glutamate (R00694, EC 2.6.1.1). Catalysed by aspartate aminotransferase: AAT17_04205, AAT17_05270.
Links 2-Oxoglutarate + L-Tyrosine and L-Glutamate + 3-(4-Hydroxyphenyl)pyruvate. L-Tyrosine + 2-Oxoglutarate <=> 3-(4-Hydroxyphenyl)pyruvate + L-Glutamate (R00734, EC 2.6.1.1). Catalysed by aspartate aminotransferase: AAT17_04205, AAT17_05270.
2-Oxoglutarate => Succinyl-CoA. 2-Oxoglutarate + CoA + NAD+ <=> Succinyl-CoA + CO2 + NADH + H+ (R08549, EC 1.2.1.105). Catalysed by 2-oxoglutarate dehydrogenase E1 component: AAT17_06410; dihydrolipoyl dehydrogenase: AAT17_02005, AAT17_10295; 2-oxoglutarate dehydrogenase E2 component (dihydrolipoamide succinyltransferase): AAT17_06405, AAT17_09875, AAT17_10555.
2-Oxoadipate => Glutaryl-CoA. 2-Oxoadipate + CoA + NAD+ <=> Glutaryl-CoA + CO2 + NADH + H+ (R01933, EC 1.2.1.-). Catalysed by dihydrolipoyl dehydrogenase: AAT17_02005, AAT17_10295; 2-oxoglutarate dehydrogenase E2 component (dihydrolipoamide succinyltransferase): AAT17_06405, AAT17_09875, AAT17_10555.
Pyruvate => Acetyl-CoA. Pyruvate + CoA + NAD+ <=> Acetyl-CoA + CO2 + NADH + H+ (R00209, EC 1.2.1.104). Catalysed by pyruvate dehydrogenase E1 component subunit alpha: AAT17_09255; pyruvate dehydrogenase E1 component subunit beta: AAT17_05425; dihydrolipoyl dehydrogenase: AAT17_02005, AAT17_10295; pyruvate dehydrogenase E2 component (dihydrolipoyllysine-residue acetyltransferase): AAT17_09260.
3-Methyl-2-oxobutanoic acid => 2-Methylpropanoyl-CoA. 3-Methyl-2-oxobutanoic acid + CoA + NAD+ <=> 2-Methylpropanoyl-CoA + CO2 + NADH + H+ (R01210, EC 1.2.1.25). Catalysed by dihydrolipoyl dehydrogenase: AAT17_02005, AAT17_10295; 2-oxoisovalerate dehydrogenase E1 component: AAT17_01025, AAT17_10560.
2-Oxobutanoate <=> (S)-2-Aminobutanoate. (S)-2-Aminobutanoate + 2-Oxoglutarate <=> 2-Oxobutanoate + L-Glutamate (R10991, EC 2.6.1.42). Catalysed by branched-chain amino acid aminotransferase: AAT17_00850, AAT17_01640.
(S)-3-Methyl-2-oxopentanoic acid => (S)-2-Methylbutanoyl-CoA. (S)-3-Methyl-2-oxopentanoic acid + CoA + NAD+ <=> (S)-2-Methylbutanoyl-CoA + CO2 + NADH + H+ (R03171, EC 1.2.1.25). Catalysed by dihydrolipoyl dehydrogenase: AAT17_02005, AAT17_10295; 2-oxoisovalerate dehydrogenase E1 component: AAT17_01025, AAT17_10560.
Oxaloacetate <=> L-Aspartate. L-Aspartate + 2-Oxoglutarate <=> Oxaloacetate + L-Glutamate (R00355, EC 2.6.1.1). Catalysed by aspartate aminotransferase: AAT17_04205, AAT17_05270.
4-Methyl-2-oxopentanoate <=> L-Leucine. L-Leucine + 2-Oxoglutarate <=> 4-Methyl-2-oxopentanoate + L-Glutamate (R01090, EC 2.6.1.42). Catalysed by branched-chain amino acid aminotransferase: AAT17_00850, AAT17_01640.
4-Methyl-2-oxopentanoate => 3-Methylbutanoyl-CoA. 4-Methyl-2-oxopentanoate + CoA + NAD+ <=> 3-Methylbutanoyl-CoA + CO2 + NADH + H+ (R01651, EC 1.2.1.25). Catalysed by dihydrolipoyl dehydrogenase: AAT17_02005, AAT17_10295; 2-oxoisovalerate dehydrogenase E1 component: AAT17_01025, AAT17_10560.
Links 2-Oxo-5-methylthiopentanoic acid and Homomethionine. 2-Oxo-5-methylthiopentanoic acid + L-Amino acid <=> Homomethionine + 2-Oxo acid (R08622, EC 2.6.1.-). Catalysed by branched-chain amino acid aminotransferase: AAT17_00850, AAT17_01640.
Links 2-Oxo-6-methylthiohexanoic acid and Dihomomethionine. 2-Oxo-6-methylthiohexanoic acid + L-Amino acid <=> Dihomomethionine + 2-Oxo acid (R08626, EC 2.6.1.-). Catalysed by branched-chain amino acid aminotransferase: AAT17_00850, AAT17_01640.

This pathway is 2-Oxocarboxylic acid metabolism - Nonlabens sp. MIC269.
KEGG pathway nom01210
Class: Pathway map

Modules complete in this genome
Citrate cycle, first carbon oxidation, oxaloacetate => 2-oxoglutarate (M00010)
Citrate cycle, second carbon oxidation, 2-oxoglutarate => oxaloacetate (M00011)
Pyruvate oxidation, pyruvate => acetyl-CoA (M00307)
